blankName (saracardoso/Metabolic_Models): Androgen metabolism
Organism: Homo sapiens
29 reactions and 23 genes.

1. MAR01945, EC 1.14.99.9
   H+ + NADPH + O2 + pregnenolone => 17alpha-hydroxypregnenolone + H2O + NADP+  (endoplasmic reticulum)
   Genes: CYP17A1 Closed in the default model.

2. MAR01960, EC 1.14.99.-
   17alpha-hydroxypregnenolone + NADPH + O2 => acetate + dehydroepiandrosterone + H2O + NADP+  (endoplasmic reticulum)
   Genes: CYP17A1 or BCO2
   Evidence: PMID 7578007, 10049998, 7578007, 10049998 Closed in the default model.

3. MAR01968, EC 1.1.1.145
   dehydroepiandrosterone + NAD+ => 5-androstene-3,17-dione + H+ + NADH  (endoplasmic reticulum)
   Genes: HSD3B1 or HSD3B2

4. MAR01971, EC 5.3.3.1
   5-androstene-3,17-dione + H+ + NAD+ => 4-androstene-3,17-dione + NADH  (endoplasmic reticulum)
   Genes: HSD3B1 or HSD3B2
   Evidence: PMID 2243100, 9536209

5. MAR01974, EC 1.1.1.62, 1.1.1.64
   4-androstene-3,17-dione + H+ + NADPH => NADP+ + testosterone  (endoplasmic reticulum)
   Genes: HSD17B6 or HSD17B2 or HSD17B1 or HSD17B3 or HSD17B7 or HSD17B12 or AKR1C3 or HSD17B11 or HSD17B8
   Evidence: PMID 10049998 Closed in the default model.

6. MAR01977, EC 1.3.1.22
   H+ + NADPH + testosterone => 5-alpha-dihydrotestosterone + NADP+  (endoplasmic reticulum)
   Genes: SRD5A3 or SRD5A1 or SRD5A2
   Evidence: PMID 2339109, 1944596, 9208814, 17986282, 9536209 Closed in the default model.

7. MAR02015, EC 1.3.1.22
   4-androstene-3,17-dione + H+ + NADPH => 5alpha-androstane-3,17-dione + NADP+  (endoplasmic reticulum)
   Genes: SRD5A3 or SRD5A1 or SRD5A2 Closed in the default model.

8. MAR02017, EC 1.1.1.209, 1.1.1.213, 1.1.1.50
   5alpha-androstane-3,17-dione + H+ + NADH => androsterone + NAD+  (endoplasmic reticulum)
   Genes: AKR1C2 or AKR1C1 or AKR1C3 or AKR1C4 Closed in the default model.

9. MAR02019, EC 1.1.1.209, 1.1.1.213, 1.1.1.50
   5alpha-androstane-3,17-dione + H+ + NADPH => androsterone + NADP+  (endoplasmic reticulum)
   Genes: AKR1C2 or AKR1C1 or AKR1C3 or AKR1C4 Closed in the default model.

10. MAR02020, EC 3.1.6.2
   androsterone sulfate + H2O <=> androsterone + H+ + sulfate  (cytosol)
   Genes: STS
   Evidence: PMID 2969800

11. MAR02025, EC 3.1.6.2
   5-alpha-dihydrotestosterone + H+ + sulfate <=> 5alpha-dihydrotestosterone-sulfate + H2O  (cytosol)
   Genes: STS
   Evidence: PMID 11886493

12. MAR01944, EC 1.14.99.9
   H+ + NADPH + O2 + pregnenolone => 17alpha-hydroxypregnenolone + H2O + NADP+  (cytosol)
   Genes: CYP17A1
   Evidence: PMID 10406467

13. MAR01958, EC 4.1.2.30
   17alpha-hydroxypregnenolone + 2 H+ + 2 NADPH + O2 => acetaldehyde + dehydroepiandrosterone + 2 H2O + 2 NADP+  (cytosol)
   Genes: CYP17A1
   Evidence: PMID 10406467, 9536209 Closed in the default model.

14. MAR01967, EC 1.1.1.145
   dehydroepiandrosterone + NAD+ => 5-androstene-3,17-dione + H+ + NADH  (cytosol)
   Genes: HSD3B1 or HSD3B2

15. MAR01970, EC 5.3.3.1
   5-androstene-3,17-dione + H+ + NAD+ => 4-androstene-3,17-dione + NADH  (cytosol)
   Genes: HSD3B1 or HSD3B2
   Evidence: PMID 2243100, 9536209

16. MAR01973, EC 1.1.1.62, 1.1.1.64
   4-androstene-3,17-dione + H+ + NADPH => NADP+ + testosterone  (cytosol)
   Genes: HSD17B6 or HSD17B2 or HSD17B1 or HSD17B3 or HSD17B7 or HSD17B12 or AKR1C3 or HSD17B11 or HSD17B8
   Evidence: PMID 2197970, 8547185, 8075637, 9536209, 10049998 Closed in the default model.

17. MAR01976, EC 1.3.1.22
   H+ + NADPH + testosterone => 5-alpha-dihydrotestosterone + NADP+  (cytosol)
   Genes: SRD5A3 or SRD5A1 or SRD5A2
   Evidence: PMID 2339109, 1944596, 9208814, 17986282, 9536209 Closed in the default model.

18. MAR01978, EC 1.1.1.50
   5-alpha-dihydrotestosterone + H+ + NADPH <=> 5alpha-androstane-3alpha,17beta-diol + NADP+  (cytosol)
   Genes: AKR1C4
   Evidence: PMID 11134149, 10487690

19. MAR02014, EC 1.3.1.3, 1.3.99.6
   4-androstene-3,17-dione + H+ + NADPH <=> 5alpha-androstane-3,17-dione + NADP+  (cytosol)
   Genes: AKR1D1

20. MAR02016, EC 1.1.1.209, 1.1.1.213, 1.1.1.50
   5alpha-androstane-3,17-dione + H+ + NADH => androsterone + NAD+  (cytosol)
   Genes: AKR1C2 or AKR1C1 or AKR1C3 or AKR1C4 Closed in the default model.

21. MAR02018, EC 1.1.1.209, 1.1.1.213, 1.1.1.50
   5alpha-androstane-3,17-dione + H+ + NADPH => androsterone + NADP+  (cytosol)
   Genes: AKR1C2 or AKR1C1 or AKR1C3 or AKR1C4 Closed in the default model.

22. MAR01969, EC 2.8.2.4
   dehydroepiandrosterone + PAPS => dehydroepiandrosterone sulfate + H+ + PAP  (cytosol)
   Genes: SULT1E1
   Evidence: PMID 7589785, 10049998 Closed in the default model.

23. MAR01959, EC 1.14.99.-
   17alpha-hydroxypregnenolone + NADPH + O2 => acetate + dehydroepiandrosterone + H2O + NADP+  (cytosol)
   Genes: CYP17A1 or BCO2
   Evidence: PMID 7578007, 10049998, 7578007, 10049998 Closed in the default model.

24. MAR01962, EC 2.8.2.2
   17alpha-hydroxypregnenolone + PAPS => 17alpha-hydroxypregnenolone sulfate + H+ + PAP  (cytosol)
   Genes: SULT2B1
   Evidence: PMID 1606923, 10049998

25. MAR01963, EC 3.1.6.2
   17alpha-hydroxypregnenolone sulfate + H2O => 17alpha-hydroxypregnenolone + H+ + sulfate  (cytosol)
   Genes: STS
   Evidence: PMID 1606923, 10049998

26. MAR01982, EC 1.1.1.145
   17alpha-hydroxypregnenolone + NAD+ => H+ + NADH + pregn-5-ene-3,20-dione-17-ol  (cytosol)
   Genes: HSD3B1 or HSD3B2
   Evidence: PMID 2243100, 2770297, 1944309, 12832414 Closed in the default model.

27. MAR01983, EC 5.3.3.1
   pregn-5-ene-3,20-dione-17-ol => 17alpha-hydroxyprogesterone  (cytosol)
   Genes: HSD3B1 or HSD3B2
   Evidence: PMID 2243100 Closed in the default model.

28. MAR01952, EC 2.8.2.2
   PAPS + pregnenolone => H+ + PAP + pregnenolone sulfate  (cytosol)
   Genes: SULT2B1

29. MAR01953, EC 3.1.6.2
   H2O + pregnenolone sulfate => H+ + pregnenolone + sulfate  (cytosol)
   Genes: STS
   Evidence: PMID 10049998, 1606923

Genes: CYP17A1, SULT2B1, STS, BCO2, HSD3B1, HSD3B2, SULT1E1, HSD17B6, HSD17B2, HSD17B1, HSD17B3, HSD17B7, HSD17B12, AKR1C3, HSD17B11, HSD17B8, SRD5A3, SRD5A1, SRD5A2, AKR1C4, AKR1D1, AKR1C2, AKR1C1